One subsystem of AGORA2 Escherichia coli KTE180, a genome-scale metabolic model of Escherichia coli KTE180, version 2.01: 29 reactions and 58 genes.

- 2-(alpha-D-Mannosyl)-3-phosphoglycerate + H2O <-> H+ + 2(alpha-D-Mannosyl)-D-glycerate + phosphate in the cytosol. alpha-D-mannosyl-3-phosphoglycerate phosphohydrolase, encoded by WP_000213425.1.
- beta-D-Fructose 2-phosphate + H2O <-> D-Fructose + H+ + phosphate in the cytosol. D-Fructose 2-phosphate phosphatase, encoded by WP_001298457.1.
- ATP + D-Fructose -> ADP + D-Fructose 6-phosphate + H+ in the cytosol. Hexokinase (D-Fructose:ATP) (EC 2.7.1.1, 2.7.1.4), no gene assigned. KEGG R00867; MetaNetX MNXR100614.
- ADP + D-Fructose 6-phosphate <-> AMP + D-Fructose 1,6-bisphosphate + H+ in the cytosol. ADP:D-fructose-6-phosphate 1-phosphotransferase, encoded by WP_001680666.1 or WP_001363089.1 or WKY_RS04485.
- D-Mannitol 1-phosphate + NAD+ <-> D-Fructose 6-phosphate + H+ + NADH in the cytosol. mannitol-1-phosphate 5-dehydrogenase (EC 1.1.1.17), encoded by (WP_001363068.1 or WP_071526771.1 or WP_071525855.1 or WKY_RS05240) or (WKY_RS05240 or WP_071525855.1 or WP_071526771.1 or WP_001363068.1). MetaNetX MNXR83262.
- D-Mannose 6-phosphate <-> D-Fructose 6-phosphate in the cytosol. Mannose-6-Phosphate Isomerase (EC 5.3.1.8), encoded by WKY_RS13300 or WP_001170646.1 or WKY_RS15610. KEGG R01819; MetaNetX MNXR101382.
- NAD+ + D-Sorbitol 6-phosphate <-> D-Fructose 6-phosphate + H+ + NADH in the cytosol. sorbitol-6-phosphate dehydrogenase (EC 1.1.1.140), encoded by (WKY_RS10040 or WKY_RS03060 or WP_001195435.1) or (WKY_RS10040 or WP_001195435.1 or WKY_RS03060). MetaNetX MNXR84172.
- ATP + D-Fructose -> ADP + D-Fructose 1-phosphate + H+ in the cytosol. Ketohexokinase (EC 2.7.1.3), encoded by WKY_RS03320. Rhea 18148; KEGG R00866; MetaNetX MNXR100936.
- D-Fructose 1-phosphate <-> Dihydroxyacetone phosphate + D-Glyceraldehyde in the cytosol. D-Fructose 1-Phosphate D-Glyceraldehyde-3-Phosphate-Lyase (EC 4.1.2.13), encoded by WKY_RS08920 or WP_000440772.1. Rhea 30854; KEGG R02568; MetaNetX MNXR99460.
- L-Fuculose 1-phosphate <-> Dihydroxyacetone phosphate + (S)-lactaldehyde in the cytosol. L-fuculose 1-phosphate aldolase (EC 4.1.2.17), encoded by WKY_RS09570 or WKY_RS07750. MetaNetX MNXR82812.
- L-Rhamnulose 1-phosphate <-> Dihydroxyacetone phosphate + (S)-lactaldehyde in the cytosol. Rhamnulose-1-phosphate aldolase (EC 4.1.2.19), encoded by WP_001179744.1 or WKY_RS03700. MetaNetX MNXR84117.
- ATP + D-Glyceraldehyde -> ADP + Glyceraldehyde 3-phosphate + H+ in the cytosol. Triokinase (EC 2.7.1.28), encoded by WKY_RS21395 or WKY_RS01215 or WP_000706587.1 or WP_001331490.1. KEGG R01059; MetaNetX MNXR104940.
- D-glucose <-> D-Fructose in the cytosol. xylose isomerase (EC 5.3.1.5), encoded by (WP_001149592.1 or WKY_RS05385) or (WP_000789981.1 or WKY_RS03035). MetaNetX MNXR93649.
- ATP + Erythritol <-> ADP + D-Erythritol 4-phosphate in the cytosol. ATP:erythritol 4-phosphotransferase, encoded by WKY_RS03585 or WP_000136788.1.
- beta-D-fructofuranose 2,6-bisphosphate(4-) + H2O -> D-Fructose 6-phosphate + phosphate in the cytosol. Fructose-2, 6-Bisphosphate 2-Phosphatase (EC 3.1.3.46), encoded by WKY_RS03490 or WKY_RS03505 or WKY_RS21565 or WKY_RS03500. KEGG R02731; MetaNetX MNXR99466.
- L-fucose <-> L-fuculose in the cytosol. L-fucose isomerase (EC 5.3.1.25), encoded by WKY_RS09560 or WP_000724161.1. MetaNetX MNXR2192.
- ATP + L-fuculose -> ADP + L-Fuculose 1-phosphate + H+ in the cytosol. L-fuculokinase (EC 2.7.1.51), encoded by (WP_000808350.1 or WKY_RS09555) or WP_001171671.1. MetaNetX MNXR2193.
- ATP + L-fucose -> ADP + L-Fucose 1-phosphate + H+ in the cytosol. Fucokinase (EC 2.7.1.52), encoded by WP_000091263.1 or WKY_RS12525. MetaNetX MNXR99595.
- ATP + D-Mannose -> ADP + H+ + D-Mannose 6-phosphate in the cytosol. Hexokinase (D-Mannose:ATP) (EC 2.7.1.1, 2.7.1.7), no gene assigned. Rhea 11031; KEGG R01326; MetaNetX MNXR95795.
- D-Mannose 1-phosphate <-> D-Mannose 6-phosphate in the cytosol. Phosphomannomutase (EC 5.4.2.8), encoded by WKY_RS13305. Rhea 11143; KEGG R01818; MetaNetX MNXR101729.
- GDP + H+ + D-Mannose 1-phosphate -> GDP-alpha-D-mannose(2-) + phosphate in the cytosol. Mannose-1-Phosphate Guanylyltransferase (GDP) (EC 2.7.7.22), encoded by WKY_RS13300 or WKY_RS13300. Rhea 12908; KEGG R00883; MetaNetX MNXR101376.
- GDP-alpha-D-mannose(2-) -> GDP-4-dehydro-6-deoxy-alpha-D-mannose(2-) + H2O in the cytosol. GDP-D-Mannose Dehydratase (EC 4.2.1.47), encoded by WKY_RS13280 or WP_000048190.1. Rhea 23823; KEGG R00888; MetaNetX MNXR100377.
- GDP-4-dehydro-6-deoxy-alpha-D-mannose(2-) + H+ + NADPH -> GDP-L-fucose(2-) + NADP+ in the cytosol. GDP-L-Fucose Synthase (EC 1.1.1.271), encoded by WKY_RS13285. Rhea 18888; KEGG R05692; MetaNetX MNXR100108.
- H2O + mannotriose (beta-1,4) <-> D-Galactose + Melibiose in the cytosol. Alpha-galactosidase (EC 3.2.1.22), encoded by WKY_RS02450. MetaNetX MNXR79744.
- H2O + D-Mannitol 1-phosphate -> D-Mannitol + phosphate in the cytosol. mannitol 1 phosphatase, encoded by WKY_RS18855. MetaNetX MNXR33003.
- L-Rhamnose <-> L-Rhamnulose in the cytosol. L-rhamnose isomerase (EC 5.3.1.14), encoded by (WKY_RS03695 or WP_001298699.1) or (WKY_RS03695 or WP_001298699.1). MetaNetX MNXR4630.
- ATP + L-Rhamnulose -> ADP + H+ + L-Rhamnulose 1-phosphate in the cytosol. rhamnulokinase (EC 2.7.1.5), encoded by WKY_RS03690 or WP_000144110.1. MetaNetX MNXR4631.
- H2O + NAD+ + Salicylaldehyde <-> 2 H+ + NADH + Salicylic acid, o-Hydroxybenzoic acid in the cytosol. salicylaldehyde:NAD+ oxidoreductase, encoded by WP_001289178.1 or WP_000799949.1 or WKY_RS06165.
- NADPH + L-Sorbose 1-phosphate <-> NADP+ + D-Sorbitol 6-phosphate in the cytosol. L-sorbose 1-phosphate reductase (EC 1.1.1.-), encoded by WP_000853190.1 or WKY_RS03085. MetaNetX MNXR59462.

Subsystem: Fructose and mannose metabolism